One subsystem of 28080.85 (emmamglass/PATHGENN), a genome-scale metabolic model of Campylobacter upsaliensis: 5 reactions and 8 genes.
The model file names no subsystems; reactions are grouped by the subsystem or pathway that their identifiers have in BiGG, VMH, KEGG or MetaCyc, so a group may be only a fragment of its pathway.
The model names genes by KEGG entries, such as mae:Maeo_0506. These are probably homologs, not this organism's own genes.

- N2 + 16 H2O + 16 ATP + 8 Reducedferredoxin ⇌ 16 ADP + 16 Phosphate + 2 NH3 + 6 H+ + 8 Oxidizedferredoxin + H2 in the cytosol. reduced ferredoxin:dinitrogen oxidoreductase (ATP-hydrolysing) (EC 1.18.6.1), encoded by mae:Maeo_0506.
- 2 H2O + NH3 + 6 Cytochrome c3+ ⇌ 7 H+ + Nitrite + 6 Cytochrome c2+ in the cytosol. ammonia:ferricytochrome-c oxidoreductase (EC 1.7.2.2), encoded by cux:CUP3940_1060 or cux:CUP3940_1059.
- Ethylnitronate + O2 + H+ + FMNH2 ⇌ H2O + FMN + Acetaldehyde + Nitrite in the cytosol. ethylnitronate:oxygen 2-oxidoreductase (nitrite-forming) (EC 1.13.12.16), encoded by cux:CUP3940_1178.
- Carbamate + ATP ⇌ ADP + Carbamoylphosphate in the cytosol. ATP:carbamate phosphotransferase (EC 2.7.2.2), encoded by cux:CUP3940_0137 or cux:CUP3940_0220 or haxi:HAALTHF_04080n.
- R-CN + 2 H2O ⇌ Carboxylic acid + NH3 in the cytosol. Nitrile aminohydrolase (EC 3.5.5.1, 3.5.5.2, 3.5.5.5), encoded by cux:CUP3940_0438.

Subsystem: Nitrogen metabolism